Cardiolipin Biosynthesis CL(i-14:0/i-15:0/20:0/i-21:0) (PW449755)

Organism: Homo sapiens
Category: Metabolic

Description:
Cardiolipin (CL) is an important component of the inner mitochondrial membrane where it constitutes about 20% of the total lipid composition. It is essential for the optimal function of numerous enzymes that are involved in mitochondrial energy metabolism (Wikipedia). Cardiolipin biosynthesis occurs mainly in the mitochondria, but there also exists an alternative synthesis route for CDP-diacylglycerol that takes place in the endoplasmic reticulum. This second route may supplement this pathway. All membrane-localized enzymes are coloured dark green in the image. First, dihydroxyacetone phosphate (or glycerone phosphate) from glycolysis is used by the cytosolic enzyme glycerol-3-phosphate dehydrogenase [NAD(+)] to synthesize sn-glycerol 3-phosphate. Second, the mitochondrial outer membrane enzyme glycerol-3-phosphate acyltransferase esterifies an acyl-group to the sn-1 position of sn-glycerol 3-phosphate to form 1-acyl-sn-glycerol 3-phosphate (lysophosphatidic acid or LPA). Third, the enzyme 1-acyl-sn-glycerol-3-phosphate acyltransferase converts LPA into phosphatidic acid (PA or 1,2-diacyl-sn-glycerol 3-phosphate) by esterifying an acyl-group to the sn-2 position of the glycerol backbone. PA is then transferred to the inner mitochondrial membrane to continue cardiolipin synthesis. Fourth, magnesium-dependent phosphatidate cytidylyltransferase catalyzes the conversion of PA into CDP-diacylglycerol. Fifth, CDP-diacylglycerol--glycerol-3-phosphate 3-phosphatidyltransferase synthesizes phosphatidylglycerophosphate (PGP). Sixth, phosphatidylglycerophosphatase and protein-tyrosine phosphatase dephosphorylates PGP to form phosphatidylglycerol (PG). Last, cardiolipin synthase catalyzes the synthesis of cardiolipin by transferring a phosphatidyl group from a second CDP-diacylglycerol to PG. It requires a divalent metal cation cofactor.

Proteins:
Glycerol-3-phosphate dehydrogenase [NAD(+)], cytoplasmic (GPD1, P21695); 1-Acyl-sn-glycerol-3-phosphate acyltransferase epsilon (AGPAT5, Q9NUQ2); Phosphatidate cytidylyltransferase 2 (CDS2, O95674); CDP-diacylglycerol--glycerol-3-phosphate 3-phosphatidyltransferase, mitochondrial (PGS1, Q32NB8); Phosphatidylglycerophosphatase and protein-tyrosine phosphatase 1 (PTPMT1, Q8WUK0); Cardiolipin synthase (CRLS1, Q9UJA2); Glycerol-3-phosphate acyltransferase

Genes in the diagram:
GPAM

Metabolites:
CDP-DG(i-14:0/i-15:0); Coenzyme A; Cytidine monophosphate; Cytidine triphosphate; Dihydroxyacetone phosphate; Glycerol 3-phosphate; Hydrogen Ion; Isopentadecanoyl-CoA; Isotetradecanoyl-CoA; LysoPA(i-14:0/0:0); NAD; NADH; PA(i-14:0/i-15:0); PG(16:0/16:0); PGP(i-14:0/i-15:0); Phosphate; Pyrophosphate; Water

Reactions among these elements:
1. Dihydroxyacetone phosphate + NADH => Glycerol 3-phosphate + NAD; catalysed by Glycerol-3-phosphate dehydrogenase [NAD(+)], cytoplasmic (GPD1)
2. Isotetradecanoyl-CoA + Glycerol 3-phosphate => Coenzyme A + LysoPA(i-14:0/0:0); catalysed by Glycerol-3-phosphate acyltransferase (GPAM)
3. LysoPA(i-14:0/0:0) + Isopentadecanoyl-CoA => PA(i-14:0/i-15:0) + Coenzyme A; catalysed by 1-Acyl-sn-glycerol-3-phosphate acyltransferase epsilon (AGPAT5)
4. Cytidine triphosphate + PA(i-14:0/i-15:0) => Pyrophosphate + CDP-DG(i-14:0/i-15:0); catalysed by Phosphatidate cytidylyltransferase 2 (CDS2)
5. CDP-DG(i-14:0/i-15:0) + Glycerol 3-phosphate => PGP(i-14:0/i-15:0) + Cytidine monophosphate; catalysed by CDP-diacylglycerol--glycerol-3-phosphate 3-phosphatidyltransferase, mitochondrial (PGS1)

References:
PMID 16678169, PMID 21173190, PMID 22409430, PMID 16460752